# Cardiolipin Biosynthesis CL(a-13:0/a-25:0/a-13:0/a-21:0)[rac] (SMP0371348)

Organism: Homo sapiens
Category: Metabolite Pathway / Metabolic

## Summary
Cardiolipin (CL) is an important component of the inner mitochondrial membrane where it constitutes about 20% of the total lipid composition. It is essential for the optimal function of numerous enzymes that are involved in mitochondrial energy metabolism (Wikipedia). Cardiolipin biosynthesis occurs mainly in the mitochondria, but there also exists an alternative synthesis route for CDP-diacylglycerol that takes place in the endoplasmic reticulum. This second route may supplement this pathway. All membrane-localized enzymes are coloured dark green in the image. First, dihydroxyacetone phosphate (or glycerone phosphate) from glycolysis is used by the cytosolic enzyme glycerol-3-phosphate dehydrogenase [NAD(+)] to synthesize sn-glycerol 3-phosphate. Second, the mitochondrial outer membrane enzyme glycerol-3-phosphate acyltransferase esterifies an acyl-group to the sn-1 position of sn-glycerol 3-phosphate to form 1-acyl-sn-glycerol 3-phosphate (lysophosphatidic acid or LPA). Third, the enzyme 1-acyl-sn-glycerol-3-phosphate acyltransferase converts LPA into phosphatidic acid (PA or 1,2-diacyl-sn-glycerol 3-phosphate) by esterifying an acyl-group to the sn-2 position of the glycerol backbone. PA is then transferred to the inner mitochondrial membrane to continue cardiolipin synthesis. Fourth, magnesium-dependent phosphatidate cytidylyltransferase catalyzes the conversion of PA into CDP-diacylglycerol. Fifth, CDP-diacylglycerol--glycerol-3-phosphate 3-phosphatidyltransferase synthesizes phosphatidylglycerophosphate (PGP). Sixth, phosphatidylglycerophosphatase and protein-tyrosine phosphatase dephosphorylates PGP to form phosphatidylglycerol (PG). Last, cardiolipin synthase catalyzes the synthesis of cardiolipin by transferring a phosphatidyl group from a second CDP-diacylglycerol to PG. It requires a divalent metal cation cofactor.

## Reactions among these elements
1. Dihydroxyacetone phosphate + NADH => Glycerol 3-phosphate + NAD; catalysed by Glycerol-3-phosphate dehydrogenase [NAD(+)], cytoplasmic (GPD1)
2. Anteisotridecanoyl-CoA + Glycerol 3-phosphate => Coenzyme A + LysoPA(a-13:0/0:0); catalysed by Glycerol-3-phosphate acyltransferase (GPAM)
3. LysoPA(a-13:0/0:0) + Anteisopentacosanoyl-CoA => PA(a-13:0/a-25:0) + Coenzyme A; catalysed by 1-Acyl-sn-glycerol-3-phosphate acyltransferase epsilon (AGPAT5)
4. Cytidine triphosphate + PA(a-13:0/a-25:0) => Pyrophosphate + CDP-DG(a-13:0/a-25:0); catalysed by Phosphatidate cytidylyltransferase 2 (CDS2)
5. CDP-DG(a-13:0/a-25:0) + Glycerol 3-phosphate => PGP(a-13:0/a-25:0) + Cytidine monophosphate; catalysed by CDP-diacylglycerol--glycerol-3-phosphate 3-phosphatidyltransferase, mitochondrial (PGS1)

## Proteins
Glycerol-3-phosphate dehydrogenase [NAD(+)], cytoplasmic (GPD1, P21695); 1-Acyl-sn-glycerol-3-phosphate acyltransferase epsilon (AGPAT5, Q9NUQ2); Phosphatidate cytidylyltransferase 2 (CDS2, O95674); CDP-diacylglycerol--glycerol-3-phosphate 3-phosphatidyltransferase, mitochondrial (PGS1, Q32NB8); Phosphatidylglycerophosphatase and protein-tyrosine phosphatase 1 (PTPMT1, Q8WUK0); Cardiolipin synthase (CRLS1, Q9UJA2); Glycerol-3-phosphate acyltransferase

## Genes in the diagram
GPAM

## Metabolites
Anteisopentacosanoyl-CoA; Anteisotridecanoyl-CoA; CDP-DG(a-13:0/a-21:0); CDP-DG(a-13:0/a-25:0); Coenzyme A; Cytidine monophosphate; Cytidine triphosphate; Dihydroxyacetone phosphate; Glycerol 3-phosphate; Hydrogen Ion; LysoPA(a-13:0/0:0); NAD; NADH; PA(a-13:0/a-25:0); PG(16:0/16:0); PGP(a-13:0/a-25:0); Phosphate; Pyrophosphate; Water

## References
PMID 16678169, PMID 21173190, PMID 22409430, PMID 16460752, PMID 24549054, PMID 7772607, PMID 14702039, PMID 17974005